ModelinRefCondition_ump (SystemsBioinformatics/cbmpy): Pyruvate metabolism
Organism: an organism or community that the file does not name
5 reactions.
The model file names no subsystems; reactions are grouped by the subsystem or pathway that their identifiers have in BiGG, VMH, KEGG or MetaCyc, so a group may be only a fragment of its pathway.

- Nicotinamide adenine dinucleotide + Reduced glutathione + D-Lactaldehyde ⇌ H+ + Nicotinamide adenine dinucleotide - reduced + (R)-S-Lactoylglutathione in the cytosol. D-Lactaldehyde_NAD+ oxidoreductase (glutathione-formylating), no gene assigned.
- Nicotinamide adenine dinucleotide + D-Lactate ⇌ H+ + Nicotinamide adenine dinucleotide - reduced + Pyruvate in the cytosol. D-lactate dehydrogenase (EC 1.1.1.28), no gene assigned.
- ATP + Acetate ⇌ ADP + Acetyl phosphate in the cytosol. acetate kinase (EC 2.7.2.1, 2.7.2.15), no gene assigned.
- Acetyl-CoA + Phosphate ⇌ Coenzyme A + Acetyl phosphate in the cytosol. phosphotransacetylase (EC 2.3.1.8), no gene assigned.
- ATP + Coenzyme A + Acetate → Diphosphate + Acetyl-CoA + AMP in the cytosol. acetyl-CoA synthetase (EC 6.2.1.1), no gene assigned.